Plant polysaccharide degradation in Bacteroides vulgatus ERR1022458
Subsystem of AGORA2 Bacteroides vulgatus ERR1022458, a genome-scale metabolic model of Bacteroides vulgatus ERR1022458, version 2.01. It holds 8 reactions and 2 genes.

1. arabinotriose arabinosidase, periplasmatic
   Arabinotriose + 2 H2O → 3 L-arabinose  (periplasm)

2. Arabinoxylan degradation, gut microbiota specific, periplasmatic
   Arabinoxylan + 53 H2O → 18 L-arabinose + 3 D-Galactose + 3 D-glucose + 30 aldehydo-D-xylose  (periplasm)

3. a-galactosidase (melibiose), EC 3.2.1.22
   H2O + Melibiose → D-Galactose + D-glucose  (cytosol)
   Genes: ERR1022458.contigs.RAST.CDS.2699 or ERR1022458.contigs.RAST.CDS.2690

4. a-galactosidase (stachyose), EC 3.2.1.22
   H2O + Stachyose ⇌ D-Galactose + Raffinose  (cytosol)
   Genes: ERR1022458.contigs.RAST.CDS.2690 or ERR1022458.contigs.RAST.CDS.2699

5. Raffinose galactohydrolase, EC 3.2.1.22
   H2O + Raffinose → D-Galactose + Sucrose  (cytosol)
   Genes: ERR1022458.contigs.RAST.CDS.2690 or ERR1022458.contigs.RAST.CDS.2699

6. sucrose hydrolyzing enzyme, EC 3.2.1.26
   H2O + Sucrose → D-Fructose + D-glucose  (cytosol)

7. Inulin degradation, extracellular, periplasmatic
   25 H2O + Chicory inulin → 25 D-Fructose + Kestopentaose (4 fru, 1 glc inulin-type fructo-oligosaccharide)  (periplasm)

8. Xylotetraose degradation
   4 H2O + Xylooligosaccharide, xylotetraose → 4 aldehydo-D-xylose  (cytosol)